De Novo Triacylglycerol Biosynthesis TG(20:3(8Z,11Z,14Z)/20:4(5Z,8Z,11Z,14Z)/24:1(15Z)) (SMP0076720, PW077736)

Organism: Bos taurus
Category: Metabolic

Summary
A triglyceride (TG, triacylglycerol, TAG, or triacylglyceride) is an ester derived from glycerol and three fatty acids. Triglycerides are the main constituents of body fat in humans and other animals, as well as vegetable fat. They are also present in the blood to enable the bidirectional transference of adipose fat and blood glucose from the liver, and are a major component of human skin oils (Wikipedia). De novo biosynthesis of triglycerides is also known as the phosphatidic acid pathway, and it is mainly associated with the liver and adipose tissue. All membrane-localized enzymes are coloured dark green in the image. First, dihydroxyacetone phosphate (or glycerone phosphate) from glycolysis is used by the cytosolic enzyme glycerol-3-phosphate dehydrogenase [NAD(+)] to synthesize sn-glycerol 3-phosphate. Second, the mitochondrial outer membrane enzyme glycerol-3-phosphate acyltransferase esterifies an acyl-group to the sn-1 position of sn-glycerol 3-phosphate to form 1-acyl-sn-glycerol 3-phosphate (lysophosphatidic acid or LPA). The next three steps are localized to the endoplasmic reticulum membrane. The enzyme 1-acyl-sn-glycerol-3-phosphate acyltransferase converts LPA into phosphatidic acid (1,2-diacyl-sn-glycerol 3-phosphate) by esterifying an acyl-group to the sn-2 position of the glycerol backbone. Next, magnesium-dependent phosphatidate phosphatase catalyzes the conversion of phosphatidic acid into diacylglycerol. Last, the enzyme diacylglycerol O-acyltransferase synthesizes triacylglycerol from diacylglycerol and a fatty acyl-CoA.

Proteins
Glycerol-3-phosphate dehydrogenase [NAD(+)], cytoplasmic (GPD1, Q5EA88); Dihydroxyacetone phosphate acyltransferase (GNPAT, A4IF87); Lipin 1 (LPIN1, E1BPE8); Diacylglycerol O-acyltransferase 1 (DGAT1, Q8MK44); 1-acyl-sn-glycerol-3-phosphate acyltransferase alpha (AGPAT1, Q95JH2)

Metabolites
Arachidonyl-CoA; Coenzyme A; DG(20:3(8Z,11Z,14Z)/20:4(5Z,8Z,11Z,14Z)/0:0); Dihomo-gamma-Linolenoyl-CoA; Dihydroxyacetone phosphate; Glycerol 3-phosphate; Hydrogen Ion; LPA(20:3(8Z,11Z,14Z)/0:0); NAD; NADH; Nervonoyl-CoA; PA(20:3(8Z,11Z,14Z)/20:4(5Z,8Z,11Z,14Z)); Phosphate; TG(20:3(8Z,11Z,14Z)/20:4(5Z,8Z,11Z,14Z)/24:1(15Z)); Water

Reactions and transport
1. NADH + Dihydroxyacetone phosphate + Hydrogen Ion => NAD + Glycerol 3-phosphate; catalyst: Glycerol-3-phosphate dehydrogenase [NAD(+)], cytoplasmic (GPD1)
2. Dihomo-gamma-Linolenoyl-CoA + Glycerol 3-phosphate => Coenzyme A + LPA(20:3(8Z,11Z,14Z)/0:0); catalyst: Dihydroxyacetone phosphate acyltransferase (GNPAT)
3. Transport: LPA(20:3(8Z,11Z,14Z)/0:0) [Mitochondrial Outer Membrane] => LPA(20:3(8Z,11Z,14Z)/0:0) [Endoplasmic Reticulum Membrane]
4. Arachidonyl-CoA + LPA(20:3(8Z,11Z,14Z)/0:0) => Coenzyme A + PA(20:3(8Z,11Z,14Z)/20:4(5Z,8Z,11Z,14Z)); catalyst: 1-acyl-sn-glycerol-3-phosphate acyltransferase alpha (AGPAT1)
5. PA(20:3(8Z,11Z,14Z)/20:4(5Z,8Z,11Z,14Z)) + Water => DG(20:3(8Z,11Z,14Z)/20:4(5Z,8Z,11Z,14Z)/0:0) + Phosphate; catalyst: Lipin 1 (LPIN1)
6. Nervonoyl-CoA + DG(20:3(8Z,11Z,14Z)/20:4(5Z,8Z,11Z,14Z)/0:0) => Coenzyme A + TG(20:3(8Z,11Z,14Z)/20:4(5Z,8Z,11Z,14Z)/24:1(15Z)); catalyst: Diacylglycerol O-acyltransferase 1 (DGAT1)

Linked pathways
Glycolysis via Dihydroxyacetone phosphate